Histidine metabolism in Shewanella sp. (strain MR-7)
Subsystem of Path2Models BMID000000141983, a genome-scale metabolic model of Shewanella sp. (strain MR-7). It holds 19 reactions and 27 genes.
The model assigns no subsystems; reactions are grouped by the KEGG pathway of their KEGG reaction, so a group may be only a fragment of its pathway. Arrows are two-way because the pipeline did not curate directions.

reaction | equation | compartment | EC | gene rule | PMID
4-imidazolone-5-propanoate amidohydrolase | H(+) + H2O + 4-Imidazolone-5-propanoate <-> H(+) + N-formimidoyl-L-glutamate(1-) | intracellular | 3.5.2.7 | Shewmr7_0092 or MetaCyc_GHW6_96_MONOMER | -
N-Formimino-L-glutamate formiminohydrolase | H2O + N-formimidoyl-L-glutamate(1-) <-> formamide + L-glutamate | intracellular | 3.5.3.8 | MetaCyc_GHW6_434_MONOMER | -
5-Amino-2-oxopentanoate:2-oxoglutarate aminotransferase | 3-(imidazol-4-yl)-2-oxopropyl phosphate(2-) + L-glutamate <-> L-histidinol phosphate(1-) + 2-oxoglutarate | intracellular | 2.6.1.9 | Shewmr7_2179 or MetaCyc_GHW6_2280_MONOMER | -
R00270 | H(+) + H2O + 4-oxoglutaramate <-> H(+) + NH4(+) + 2-oxoglutarate | intracellular | - | - | -
L-histidine ammonia-lyase (urocanate-forming) | NH4(+) + trans-urocanate <-> L-histidine zwitterion | intracellular | 4.3.1.3 | Shewmr7_0095 or Shewmr7_3682 or MetaCyc_GHW6_99_MONOMER or MetaCyc_GHW6_3818_MONOMER | -
L-histidinal:NAD+ oxidoreductase | H2O + L-histidinal + NAD(+) <-> 2 H(+) + NADH(2-) + L-histidine zwitterion | intracellular | 1.1.1.23 | Shewmr7_2178 or MetaCyc_GHW6_2279_MONOMER | -
Imidazole acetaldehyde:NAD+ oxidoreductase | 2 H(+) + NADH(2-) + imidazole-4-acetate <-> imidazole-4-acetaldehyde + H2O + NAD(+) | intracellular | 1.2.1.3 | Shewmr7_3772 or MetaCyc_GHW6_3908_MONOMER | -
L-Histidinol:NAD+ oxidoreductase | H(+) + NADH(2-) + L-histidinal <-> L-histidinol(1+) + NAD(+) | intracellular | 1.1.1.23 | Shewmr7_2178 or MetaCyc_GHW6_2279_MONOMER | -
L-Histidinol-phosphate phosphohydrolase | L-histidinol(1+) + phosphate <-> L-histidinol phosphate(1-) + H2O | intracellular | 3.1.3.15 | Shewmr7_2180 or MetaCyc_GHW6_2281_MONOMER | -
N-Formimino-L-glutamate iminohydrolase | H2O + N-formimidoyl-L-glutamate(1-) <-> N-formyl-L-glutamate(2-) + NH4(+) | intracellular | 3.5.3.13 | - | -
N-Formyl-L-glutamate amidohydrolase | formate + L-glutamate <-> N-formyl-L-glutamate(2-) + H2O | intracellular | 3.5.1.68 | - | -
R04558 | H(+) + D-erythro-1-(imidazol-4-yl)glycerol 3-phosphate(2-) + 5-amino-1-(5-phospho-D-ribosyl)imidazole-4-carboxamide(2-) + L-glutamate <-> 5-[(5-phospho-1-deoxy-D-ribulos-1-ylimino)methylamino]-1-(5-phospho-D-ribosyl)imidazole-4-carboxamide + L-glutamine zwitterion | intracellular | 2.4.2.-, 4.1.3.- | Shewmr7_2183 or Shewmr7_2181 or MetaCyc_GHW6_2282_MONOMER or MetaCyc_GHW6_2284_MONOMER | -
N-(5'-Phospho-D-ribosylformimino)-5-amino-1- (5''-phospho-D-ribosyl)-4-imidazolecarboxamide ketol-isomerase | 1-(5-phospho-D-ribosyl)-5-[(5-phospho-D-ribosylamino)methylideneamino]imidazole-4-carboxamide(4-) <-> 5-[(5-phospho-1-deoxy-D-ribulos-1-ylimino)methylamino]-1-(5-phospho-D-ribosyl)imidazole-4-carboxamide | intracellular | 5.3.1.16 | Shewmr7_2182 or MetaCyc_GHW6_2283_MONOMER | -
4,5-Dihydro-4-oxo-5-imidazolepropanoate hydro-lyase | H(+) + 4-Imidazolone-5-propanoate <-> H(+) + H2O + trans-urocanate | intracellular | 4.2.1.49 | Shewmr7_0094 or MetaCyc_GHW6_98_MONOMER | -
1-(5-phospho-D-ribosyl)-ATP:diphosphate phospho-alpha-D-ribosyl-transferase | ATP + 5-phosphoribosyl diphosphate <-> diphosphate(3-) + 1-(5-phospho-D-ribosyl)-ATP | intracellular | 2.4.2.17 | Shewmr7_2177 or MetaCyc_GHW6_2278_MONOMER | -
Phosphoribosyl-ATP pyrophosphohydrolase | H(+) + diphosphate(3-) + 1-(5-phosphoribosyl)-5'-AMP <-> 1-(5-phospho-D-ribosyl)-ATP + H2O | intracellular | 3.6.1.31 | Shewmr7_2184 or MetaCyc_GHW6_2285_MONOMER | -
D-erythro-1-(Imidazol-4-yl)glycerol 3-phosphate hydro-lyase | 3-(imidazol-4-yl)-2-oxopropyl phosphate(2-) + H2O <-> D-erythro-1-(imidazol-4-yl)glycerol 3-phosphate(2-) | intracellular | 4.2.1.19 | Shewmr7_2180 or MetaCyc_GHW6_2281_MONOMER | -
1-(5-phospho-D-ribosyl)-AMP 1,6-hydrolase | 1-(5-phospho-D-ribosyl)-5-[(5-phospho-D-ribosylamino)methylideneamino]imidazole-4-carboxamide(4-) <-> 1-(5-phosphoribosyl)-5'-AMP + H2O | intracellular | 3.5.4.19 | Shewmr7_2184 or MetaCyc_GHW6_2285_MONOMER | -
R04282 | H(+) + H2O + 4-Imidazolone-5-propanoate <-> H(+) + formyl-isoglutamine | intracellular | - | - | -